One subsystem of Path2Models BMID000000141341, a genome-scale metabolic model of Bordetella parapertussis (strain 12822 / ATCC BAA-587 / NCTC 13253): 6 reactions and 3 genes.
The model assigns no subsystems; reactions are grouped by the KEGG pathway of their KEGG reaction, so a group may be only a fragment of its pathway. Arrows are two-way because the pipeline did not curate directions.

1. R07771, EC 2.7.7.63
   AMP + a [lipoyl-carrier protein] N6-lipoyl-L-lysine <-> lipoyl-AMP(1-) + apoprotein  (intracellular)
   Genes: BPP2921

2. ATP:lipoate adenylyltransferase, EC 2.7.7.63
   H(+) + lipoate + ATP <-> diphosphate(3-) + lipoyl-AMP(1-)  (intracellular)
   Genes: BPP2921

3. lipoyl-[acp]:protein N6-lipoyltransferase, EC 2.3.1.181
   holo-[acyl-carrier protein] + a [lipoyl-carrier protein] N6-lipoyl-L-lysine <-> Lipoyl-[acp] + apoprotein  (intracellular)
   Genes: BPP0169

4. octanoyl-[acp]:sulfur sulfurtransferase, EC 2.8.1.8
   2 5'-deoxyadenosine + 2 L-methionine zwitterion + Lipoyl-[acp] <-> 2 S-adenosyl-L-methionine + 2 a sulfur acceptor + octanoyl-[acyl-carrier protein]  (intracellular)
   Genes: BPP0170

5. protein N6-(octanoyl)lysine:sulfur sulfurtransferase, EC 2.8.1.8
   2 5'-deoxyadenosine + 2 L-methionine zwitterion + a [lipoyl-carrier protein] N6-lipoyl-L-lysine <-> 2 S-adenosyl-L-methionine + Protein N6-(octanoyl)lysine + 2 a sulfur acceptor  (intracellular)
   Genes: BPP0170

6. octanoyl-[acp]:protein N6-octanoyltransferase, EC 2.3.1.181
   apoprotein + octanoyl-[acyl-carrier protein] <-> Protein N6-(octanoyl)lysine + holo-[acyl-carrier protein]  (intracellular)
   Genes: BPP0169

Genes: BPP0170, BPP0169, BPP2921

Subsystem: Lipoic acid metabolism